mevalonate pathway II (archaea) in Roseicyclus elongatus
Subsystem of Roseibacterium-elongatum (paromita98/RECONSTRUCTION-OF-GENOME-SCALE-METABOLIC-MODEL), a genome-scale metabolic model of Roseicyclus elongatus. It holds 4 reactions and 5 genes.

1. Acetyl-CoA:acetyl-CoA C-acetyltransferase (rxn00178_c0), EC 2.3.1.9
   2 Acetyl-CoA ⇌ CoA + Acetoacetyl-CoA  (cytosol)
   Genes: NZ_CP004372_1_2277660_2278862 or NZ_CP004372_1_3500904_3502112 or NZ_CP004372_1_807003_805837 or NZ_CP004372_1_977995_976835
   KEGG R00238; MetaNetX MNXR95194

2. Isopentenyl-diphosphate delta3-delta2-isomerase (rxn00830_c0), EC 5.3.3.2
   Isopentenyldiphosphate ⇌ DMAPP  (cytosol)
   Genes: NZ_CP004372_1_1078274_1077777
   KEGG R01123; MetaNetX MNXR100796

3. butanoyl-CoA:acetyl-CoA C-butanoyltransferase (rxn00874_c0), EC 2.3.1.9, 2.3.1.16
   Acetyl-CoA + Butyryl-CoA ⇌ CoA + 3-Oxohexanoyl-CoA  (cytosol)
   Genes: NZ_CP004372_1_2277660_2278862
   KEGG R01177; MetaNetX MNXR95196

4. Isopentenyl phosphate isomerase (rxn13773_c0), EC 5.3.3.2
   Isopentenyl phosphate ⇌ DMAP  (cytosol)
   Genes: NZ_CP004372_1_1078274_1077777